Organism: Saccharomyces cerevisiae S288C
Source: YMDB

Proteins
Probable 1-acyl-sn-glycerol-3-phosphate acyltransferase (SLC1, YDL052C, P33333); Glycerol-3-phosphate O-acyltransferase 1 (GPT1, YBL011W, P32784); Glycerol-3-phosphate O-acyltransferase 2 (GPT2, YKR067W, P36148); Lysophospholipid acyltransferase (ALE1, YOR175C, Q08548); CDP-diacylglycerol--glycerol-3-phosphate 3-phosphatidyltransferase (PGS1, YCL004W, P25578); Phosphatidate cytidylyltransferase (CDS1, YBR029C, P38221); Cardiolipin synthase (CRD1, YDL142C, Q07560); Lipase 5 (TGL5, YOR081C, Q12043); Lipase 4 (TGL4, YKR089C, P36165); Phosphatidylglycerophosphatase GEP4, mitochondrial (GEP4, YHR100C, P38812); Taz1p (N1NWI7); Cld1p (N1P9W4); Mitochondrial distribution and morphology protein 35 (MDM35, YKL053C-A, O60200); Mitochondrial distribution and morphology protein 10 (MDM10, YAL010C, P18409); Maintenance of mitochondrial morphology protein 1 (MMM1, YLL006W, P41800); Mitochondrial distribution and morphology protein 34 (MDM34, YGL219C, P53083); Phosphatidate cytidylyltransferase, mitochondrial (TAM41, YGR046W, P53230); Protein UPS1, mitochondrial (UPS1, YLR193C, Q05776); Lysophosphatidic acid:oleoyl-CoA acyltransferase 1 (LOA1, YPR139C, Q06508); Mitochondrial distribution and morphology protein 12 (MDM12, YOL009C, Q92328)

Metabolites
Coenzyme A; Glycerol 3-phosphate; Pyrophosphate; LPA(16:0/0:0); Cytidine triphosphate; Palmityl-CoA; Dihydroxyacetone phosphate; Cytidine monophosphate; NADPH; NADP; hexadec-2-enoyl-CoA; palmitoyl-CoA; hydron; water; phosphate; PA(16:0/16:1(9Z)); CL(10:0/14:1(11Z)/20:1(11Z)/24:1(11Z)); 1-MLCL(0:0/16:0/16:0/16:0); 2-MLCL(16:0/16:0/16:0/0:0); CDP-DG(10:0/14:1(11Z)); CDP-DG(20:1(11Z)/24:1(11Z)); PA(10:0/14:1(11Z)); PGP(16:0/16:0); PG(16:0/16:0); Glycerone phosphate

Reactions of these enzymes among the pathway's metabolites
1. PA(10:0/14:1(11Z)) + Hydrogen Ion + Cytidine triphosphate => Pyrophosphate + CDP-DG(10:0/14:1(11Z)); enzyme: Phosphatidate cytidylyltransferase (CDS1), Phosphatidate cytidylyltransferase, mitochondrial (TAM41)
2. CDP-DG(10:0/14:1(11Z)) + Glycerol 3-phosphate => PGP(16:0/16:0) + Hydrogen Ion + Cytidine monophosphate; enzyme: CDP-diacylglycerol--glycerol-3-phosphate 3-phosphatidyltransferase (PGS1)
3. PGP(16:0/16:0) + water => phosphate + PG(16:0/16:0); enzyme: Phosphatidylglycerophosphatase GEP4, mitochondrial (GEP4)
4. PG(16:0/16:0) + CDP-DG(20:1(11Z)/24:1(11Z)) => Cytidine monophosphate + Hydrogen Ion + CL(10:0/14:1(11Z)/20:1(11Z)/24:1(11Z)); enzyme: Cardiolipin synthase (CRD1)
5. CL(10:0/14:1(11Z)/20:1(11Z)/24:1(11Z)) => 1-MLCL(0:0/16:0/16:0/16:0); enzyme: Cld1p (N1P9W4)
6. 2-MLCL(16:0/16:0/16:0/0:0) => CL(10:0/14:1(11Z)/20:1(11Z)/24:1(11Z)); enzyme: Taz1p (N1NWI7)

Pathway: Cardiolipin Biosynthesis CL(10:0/14:1(11Z)/20:1(11Z)/24:1(11Z)) (PW004448)